One subsystem of AGORA2 Escherichia coli BCE034 MS 14, a genome-scale metabolic model of Escherichia coli BCE034 MS 14, version 2.01: 6 reactions and 2 genes.

reaction | equation | compartment | EC | gene rule | PMID
7-alpha-hydroxysteroid dehydrogenase | Cholate + NAD+ ⇌ 3alpha,12alpha-Dihydroxy-7-oxo-5beta-cholanate + H+ + NADH | cytosol | - | - | -
7-alpha hydroxysteroid dehydrogenase, NAD+ dependent, cholate specific, periplasmatic | Cholate [periplasm] + NAD+ [cytosol] ⇌ 3alpha,12alpha-Dihydroxy-7-oxo-5beta-cholanate [periplasm] + H+ [cytosol] + NADH [cytosol] | several | - | - | -
7-alpha hydroxysteroid dehydrogenase, NAD+ dependent, chenodeoxycholate specific, periplasmatic | chenodeoxycholate [periplasm] + NAD+ [cytosol] ⇌ 7-Dehydrochenodeoxycholate [periplasm] + H+ [cytosol] + NADH [cytosol] | several | - | - | -
Glycodeoxycholate hydrolysis by bile salt hydrolase (EC 3.5.1.24), periplasmatic | Glycodeoxycholic Acid + H2O → deoxycholic acid + Glycine + H+ | periplasm | - | - | -
rxn03289 | 3alpha,7alpha,12alpha,24-Tetrahydroxy-5beta-cholestanoyl-CoA + NAD+ ⇌ 3alpha,7alpha,12alpha-trihydroxy-24-oxo-5beta-cholestan-26-oyl-CoA(4-) + H+ + NADH | cytosol | - | ECBCE034MS14_RS11415 or ECBCE034MS14_RS03070 | -
Taurodeoxycholate hydrolysis by bile salt hydrolase (EC 3.5.1.24), periplasmatic | H2O + Taurodeoxycholic acid → deoxycholic acid + Taurine | periplasm | - | - | -

Subsystem: Bile acid metabolism